262727.7 (emmamglass/PATHGENN): Fructose and mannose metabolism
Organism: Haemophilus influenzae R2846
14 reactions and 17 genes.
The model file names no subsystems; reactions are grouped by the subsystem or pathway that their identifiers have in BiGG, VMH, KEGG or MetaCyc, so a group may be only a fragment of its pathway.
Gene identifiers with a prefix, such as lpav:PLANPX_5449, appear to be sequence matches in KEGG and can belong to other species.

- Sorbitol + NAD <=> D-Fructose + NADH + H+ in the cytosol. D-Glucitol:NAD+ 2-oxidoreductase (EC 1.1.1.124, 1.1.1.138, 1.1.1.14), encoded by lpav:PLANPX_5449.
- ALPHA-D-GLUCOSE <=> D-Fructose in the cytosol. alpha-D-Glucose aldose-ketose-isomerase (EC 5.3.1.5), encoded by hit:NTHI1276.
- D-Fructose + Protein N-pros-phosphohistidine <=> D-fructose-1-phosphate + Protein histidine in the cytosol. Protein-N(pai)-phosphohistidine:sugar N(pai)-phosphotransferase (EC 2.7.1.69), encoded by hie:R2846_0133 or mro:MROS_0370.
- D-fructose-1-phosphate + ATP <=> D-fructose-1,6-bisphosphate + ADP + H+ in the cytosol. Fructose-1-Phosphate Kinase (EC 2.7.1.56), encoded by hie:R2846_0132.
- D-fructose-1-phosphate <=> D-Glyceraldehyde + Glycerone-phosphate in the cytosol. D-Fructose 1-phosphate D-glyceraldehyde-3-phosphate-lyase (EC 4.1.2.13), encoded by hip:CGSHiEE_00370.
- L-Fuculose1-phosphate <=> L-Lactaldehyde + Glycerone-phosphate in the cytosol. L-Fuculose-1-Phosphate Lactaldehyde-Lyase (EC 4.1.2.17), encoded by rpne:NCTC8284_00979 or hit:NTHI0866.
- D-Mannitol + Protein N-pros-phosphohistidine <=> Protein histidine + 1-O-phosphonato-D-mannitol in the cytosol. Protein-N(pai)-phosphohistidine:sugar N(pai)-phosphotransferase (EC 2.7.1.69), encoded by bgy:BGLY_0518 or dat:HRM2_08670.
- beta-D-Mannose + Protein N-pros-phosphohistidine <=> D-mannose-6-phosphate + Protein histidine in the cytosol. Protein-N(pai)-phosphohistidine:sugar N(pai)-phosphotransferase (EC 2.7.1.69), encoded by lzh:D1B17_12095.
- D-mannose-6-phosphate <=> 6-O-phosphonato-beta-D-fructofuranose in the cytosol. D-mannose-6-phosphate aldose-ketose-isomerase (EC 5.3.1.8), encoded by hia:H733_0771.
- D-Mannose1-phosphate <=> D-mannose-6-phosphate in the cytosol. D-Mannose 6-phosphate 1,6-phosphomutase (EC 5.4.2.8), encoded by hie:R2846_1585.
- Levan + H2O <=> D-Fructose in the cytosol. beta-D-Fructan fructohydrolase (EC 3.2.1.80), encoded by marf:CJ739_2575.
- D-Allose 6-phosphate <=> Allulose 6-phosphate in the cytosol. D-Allose-6-Phosphate Aldose-Ketose-Isomerase (EC 5.3.1.-), encoded by pcay:FRD00_24375.
- L-Fucose <=> L-Fuculose in the cytosol. L-Fucose Aldose-Ketose-Isomerase (EC 5.3.1.25, 5.3.1.3), encoded by hie:R2846_0402.
- L-Fuculose + ATP <=> ADP + H+ + L-Fuculose1-phosphate in the cytosol. ATP:L-fuculose 1-phosphotransferase (EC 2.7.1.51), encoded by hie:R2846_0401.